Aminobenzoate degradation - Sphingobium sp. JS3065
KEGG pathway spjs00627
Organism: Sphingobium sp. JS3065 (Prokaryotes > Bacteria > Alphaproteobacteria > Sphingobium)
Genes are placed on KEGG's reference pathway by orthology. The organism may not use every step.
Only part of this genome's gene assignments is listed here.
Class: Metabolism > Xenobiotics biodegradation and metabolism

[Reactions]
  Crotonoyl-CoA => (S)-3-Hydroxybutanoyl-CoA. (S)-3-Hydroxybutanoyl-CoA <=> Crotonoyl-CoA + H2O (R03026, EC 4.2.1.17). Catalysed by enoyl-CoA hydratase: NUH86_07395.
